A KEGG organism pathway
Organism: Methylomonas sp. EFPC1 (Prokaryotes > Bacteria > other Gammaproteobacteria > Methylomonas)
Projected from a reference pathway through KEGG orthologs, so not all of it need apply to this organism.
Only part of this genome's gene assignments is listed here.

Genes:
dnaB (JWZ98_19015): replicative DNA helicase [K02314; EC 5.6.2.3]
polA (JWZ98_21430): DNA polymerase I [K02335; EC 2.7.7.7]
dnaE (JWZ98_14340): DNA polymerase III subunit alpha [K02337; EC 2.7.7.7]
JWZ98_03525: 3'-5' exoribonuclease [K02342; EC 2.7.7.7]
dnaX (JWZ98_19475): DNA polymerase III subunit gamma/tau [K02343; EC 2.7.7.7]
rnhA (JWZ98_14295): ribonuclease HI [K03469; EC 3.1.26.4]
rnhB (JWZ98_14345): ribonuclease HII [K03470; EC 3.1.26.4]

This pathway is DNA replication - Methylomonas sp. EFPC1.
KEGG pathway meep03030
Class: Genetic Information Processing > Replication and repair
